salinosporamide A biosynthesis in an organism or community that the file does not name
Subsystem of MAGs_co_1157 (ParkinsonLab/ChickenGIT_modeling), a genome-scale metabolic model of an organism or community that the file does not name. It holds 3 reactions and 1 gene.

reaction | equation | compartment | EC | gene rule | PMID
rxn01446_c0: Deoxyguanosine:orthophosphate ribosyltransferase | Phosphate + Deoxyguanosine <=> deoxyribose-1-phosphate + Guanine | cytosol | 2.4.2.2, 2.4.2.4 | MAGs_co_1157_fna11_34137_35429 | -
rxn01799_c0: deoxyuridine:orthophosphate 2-deoxy-D-ribosyltransferase | Phosphate + Deoxyuridine <=> Uracil + deoxyribose-1-phosphate | cytosol | 2.4.2.2, 2.4.2.4 | MAGs_co_1157_fna11_34137_35429 | -
rxn01985_c0: Deoxyinosine:orthophosphate ribosyltransferase | Phosphate + Deoxyinosine <=> HYXN + deoxyribose-1-phosphate | cytosol | 2.4.2.2, 2.4.2.4 | MAGs_co_1157_fna11_34137_35429 | -